Lactobacillus plantarum subsp. plantarum strain wikim18 (Tjmoutinho/Lactobacillus): Starch and sucrose metabolism
Organism: Lactiplantibacillus plantarum subsp. plantarum
8 reactions and 11 genes.
The model file names no subsystems; reactions are grouped by the subsystem or pathway that their identifiers have in BiGG, VMH, KEGG or MetaCyc, so a group may be only a fragment of its pathway.

1. ATP:alpha-D-glucose-1-phosphate adenylyltransferase (rxn00695_c), EC 2.7.7.27
   ATP + Glucose-1-phosphate <-> PPi + ADPglucose  (cytosol)
   Genes: 337330_._6_._peg_._2055 and 337330_._6_._peg_._2056

2. alpha,alpha-Trehalose:orthophosphate beta-D-glucosyltransferase (rxn01966_c), EC 2.4.1.64
   Phosphate + TRHL <-> D-Glucose + beta-D-Glucose 1-phosphate  (cytosol)
   Genes: 337330_._6_._peg_._1910 or 337330_._6_._peg_._2094

3. Maltose:phosphate 1-beta-D-glucosyltransferase (rxn01132_c), EC 2.4.1.8
   Phosphate + Maltose <-> D-Glucose + beta-D-Glucose 1-phosphate  (cytosol)
   Genes: 337330_._6_._peg_._1910 or 337330_._6_._peg_._2094

4. alpha,alpha-Trehalose-6-phosphate phosphoglucohydrolase (rxn00606_c), EC 3.2.1.122, 3.2.1.93
   H2O + Trehalose 6-phosphate <-> D-Glucose + D-glucose-6-phosphate  (cytosol)
   Genes: 337330_._6_._peg_._2433

5. Maltodextrin glucosidase (maltotriose) (rxn05746_c), EC 2.4.1.8, 3.2.1.20
   H2O + Amylotriose <-> D-Glucose + Maltose  (cytosol)
   Genes: 337330_._6_._peg_._2102 or 337330_._6_._peg_._2105 or 337330_._6_._peg_._606

6. maltose glucohydrolase (rxn00022_c), EC 3.2.1.20
   H2O + Maltose -> 2 D-Glucose  (cytosol)
   Genes: 337330_._6_._peg_._2102 or 337330_._6_._peg_._2105 or 337330_._6_._peg_._606

7. beta-D-Glucose 1-phosphate 1,6-phosphomutase (rxn01967_c), EC 5.4.2.6
   beta-D-Glucose 1-phosphate <-> beta-D-Glucose 6-phosphate  (cytosol)
   Genes: (337330_._6_._peg_._2061 or 337330_._6_._peg_._515) or (337330_._6_._peg_._2061 or 337330_._6_._peg_._515)

8. 3-phospho-D-glyceroyl-phosphate:alpha-D-glucose-1-phosphate 6-phosphotransferase (rxn01215_c), EC 2.7.1.106
   H+ + Glucose-1-phosphate + 1,3-Bisphospho-D-glycerate <-> 3-Phosphoglycerate + alpha-D-glucose-1,6-biphosphate  (cytosol)
   Genes: 337330_._6_._peg_._1456

Genes: 337330_._6_._peg_._2102, 337330_._6_._peg_._2105, 337330_._6_._peg_._606, 337330_._6_._peg_._2055, 337330_._6_._peg_._2056, 337330_._6_._peg_._1910, 337330_._6_._peg_._2094, 337330_._6_._peg_._1456, 337330_._6_._peg_._2061, 337330_._6_._peg_._515, 337330_._6_._peg_._2433